A KEGG organism pathway
Organism: Bartonella sp. CDC_skunk
Projected from a reference pathway through KEGG orthologs, so not all of it need apply to this organism.
Only part of this genome's gene assignments is listed here.

[Reactions]
  GTP => 2,5-Diamino-6-(5-phospho-D-ribosylamino)pyrimidin-4(3H)-one. GTP + 4 H2O <=> Formate + 2,5-Diamino-6-(5-phospho-D-ribosylamino)pyrimidin-4(3H)-one + 2 Orthophosphate (R00425, EC 3.5.4.25). Catalysed by 3,4-dihydroxy 2-butanone 4-phosphate synthase / GTP cyclohydrolase II: Bcsk_010170.

The pathway described above: Folate biosynthesis - Bartonella sp. CDC_skunk
KEGG pathway bars00790
Class: Metabolism > Metabolism of cofactors and vitamins
